Citrate cycle (TCA cycle) in Escherichia coli O55:H7 (strain CB9615 / EPEC)
Subsystem of Path2Models BMID000000141522, a genome-scale metabolic model of Escherichia coli O55:H7 (strain CB9615 / EPEC). It holds 25 reactions and 51 genes.
The model assigns no subsystems; reactions are grouped by the KEGG pathway of their KEGG reaction, so a group may be only a fragment of its pathway. Arrows are two-way because the pipeline did not curate directions.

1. oxalosuccinate carboxy-lyase (2-oxoglutarate-forming), EC 1.1.1.41, 1.1.1.42, 4.1.1.-
   H(+) + oxalatosuccinate(3-) <-> CO(2) + 2-oxoglutarate  (intracellular)
   Genes: G2583_1412 or MetaCyc_GI1N_1410_MONOMER

2. R00621, EC 1.2.4.2
   2 H(+) + 2-oxoglutarate + Thiamine diphosphate <-> CO(2) + 3-Carboxy-1-hydroxypropyl-ThPP  (intracellular)
   Genes: G2583_0881 or G2583_0120 or G2583_0882

3. R03316, EC 1.2.4.2
   [Dihydrolipoyllysine-residue succinyltransferase] S-succinyldihydrolipoyllysine + Thiamine diphosphate <-> 3-Carboxy-1-hydroxypropyl-ThPP + Enzyme N6-(lipoyl)lysine  (intracellular)
   Genes: G2583_0881 or G2583_0120 or G2583_0882

4. R03270, EC 1.2.4.1
   H(+) + [Dihydrolipoyllysine-residue acetyltransferase] S-acetyldihydrolipoyllysine + Thiamine diphosphate <-> 2-Hydroxyethyl-ThPP + Enzyme N6-(lipoyl)lysine  (intracellular)
   Genes: G2583_0118 or G2583_0119 or G2583_0120

5. pyruvate:thiamin diphosphate acetaldehydetransferase (decarboxylating), EC 1.2.4.1, 2.2.1.6, 4.1.1.1
   H(+) + H(+) + pyruvate + Thiamine diphosphate <-> CO(2) + 2-Hydroxyethyl-ThPP  (intracellular)
   Genes: G2583_0118 or G2583_0081 or G2583_0082 or G2583_4464 or G2583_4465 or G2583_4562 or G2583_4563 or G2583_0119 or G2583_0120 or MetaCyc_GI1N_117_MONOMER or MetaCyc_GI1N_1106_MONOMER

6. ATP:oxaloacetate carboxy-lyase (transphosphorylating;phosphoenolpyruvate-forming), EC 4.1.1.49
   CO(2) + ADP + phosphoenolpyruvate <-> ATP + oxaloacetate  (intracellular)
   Genes: G2583_4100 or G2583_4768 or MetaCyc_GI1N_4102_MONOMER or MetaCyc_GI1N_4769_MONOMER

7. acetyl-CoA:oxaloacetate C-acetyltransferase (thioester-hydrolysing), EC 2.3.3.1, 2.3.3.3, 4.1.3.7
   H2O + acetyl-CoA(4-) + oxaloacetate <-> H(+) + CoA + citrate  (intracellular)
   Genes: G2583_0875 or G2583_0779 or G2583_0780 or G2583_0781 or MetaCyc_GI1N_872_MONOMER

8. citrate hydro-lyase (cis-aconitate-forming), EC 4.2.1.3, 4.2.1.4
   H2O + cis-aconitate(3-) <-> citrate  (intracellular)
   Genes: G2583_0122 or G2583_0937 or G2583_1617 or MetaCyc_GI1N_121_MONOMER or MetaCyc_GI1N_935_MONOMER

9. acetyl-CoA:oxaloacetate C-acetyltransferase [(pro-S)-carboxymethyl-forming, ADP-phosphorylating], EC 2.3.3.8, 4.1.3.6
   CoA + citrate + ATP <-> acetyl-CoA(4-) + oxaloacetate + ADP + phosphate  (intracellular)
   Genes: G2583_0875 or G2583_0779 or G2583_0780 or G2583_0781

10. acetyl-CoA:enzyme N6-(dihydrolipoyl)lysine S-acetyltransferase, EC 2.3.1.12
   dihydrolipoylprotein + acetyl-CoA(4-) <-> CoA + [Dihydrolipoyllysine-residue acetyltransferase] S-acetyldihydrolipoyllysine  (intracellular)
   Genes: G2583_0119 or G2583_0118 or G2583_0120

11. pyruvate:ferredoxin 2-oxidoreductase (CoA-acetylating), EC 1.2.7.-, 1.2.7.1
   H(+) + CO(2) + reduced ferredoxin + acetyl-CoA(4-) <-> CoA + oxidized ferredoxin + pyruvate  (intracellular)
   Genes: G2583_0118 or G2583_0119 or G2583_0120 or G2583_1051 or G2583_1138 or G2583_3836 or G2583_4763 or G2583_1754

12. 2-oxoglutarate:ferredoxin oxidoreductase (decarboxylating), EC 1.2.7.3
   2 H(+) + CO(2) + 2 reduced ferredoxin + succinyl-CoA(5-) <-> CoA + 2 oxidized ferredoxin + 2-oxoglutarate  (intracellular)
   Genes: G2583_0120 or G2583_0881 or G2583_0882

13. Isocitrate:NAD+ oxidoreductase (decarboxylating), EC 1.1.1.286, 1.1.1.41
   NAD(+) + isocitrate(3-) <-> NADH(2-) + CO(2) + 2-oxoglutarate  (intracellular)
   Genes: G2583_1412

14. GTP:oxaloacetate carboxy-lyase (adding GTP;phosphoenolpyruvate-forming), EC 4.1.1.32
   H(+) + oxaloacetate + GTP <-> CO(2) + GDP(2-) + phosphoenolpyruvate  (intracellular)
   Genes: G2583_4100 or G2583_4768 or MetaCyc_GI1N_4769_MONOMER

15. ITP:oxaloacetate carboxy-lyase (adding ITP; phosphoenolpyruvate-forming), EC 4.1.1.32, 4.1.1.49
   H(+) + CO(2) + phosphoenolpyruvate + IDP <-> ITP(3-) + oxaloacetate  (intracellular)
   Genes: G2583_4100 or G2583_4768

16. Succinate:CoA ligase (IDP-forming), EC 6.2.1.4
   H(+) + phosphate + IDP + succinyl-CoA(5-) <-> CoA + succinate(2-) + ITP(3-)  (intracellular)
   Genes: G2583_0883 or G2583_0884

17. Succinate:CoA ligase (ADP-forming), EC 6.2.1.4, 6.2.1.5
   ADP + phosphate + succinyl-CoA(5-) <-> CoA + succinate(2-) + ATP  (intracellular)
   Genes: G2583_0883 or G2583_0884

18. Succinate:CoA ligase (GDP-forming), EC 6.2.1.4
   H(+) + CoA + succinate(2-) + GTP <-> GDP(2-) + phosphate + succinyl-CoA(5-)  (intracellular)
   Genes: G2583_0883 or G2583_0884

19. succinyl-CoA:enzyme N6-(dihydrolipoyl)lysine S-succinyltransferase, EC 2.3.1.61
   dihydrolipoylprotein + succinyl-CoA(5-) <-> CoA + [Dihydrolipoyllysine-residue succinyltransferase] S-succinyldihydrolipoyllysine  (intracellular)
   Genes: G2583_0882 or G2583_0120 or G2583_0881

20. Succinate:ubiquinone oxidoreductase, EC 1.3.5.1
   succinate(2-) + Ubiquinone <-> Ubiquinol + fumarate(2-)  (intracellular)
   Genes: G2583_0876 or G2583_0877 or G2583_0878 or G2583_0879 or G2583_4980 or G2583_4981 or G2583_4982 or G2583_4983

21. (S)-malate hydro-lyase (fumarate-forming), EC 4.2.1.2
   H2O + fumarate(2-) <-> (S)-malate  (intracellular)
   Genes: G2583_0888 or G2583_2005 or G2583_2006 or G2583_4948 or MetaCyc_GI1N_2004_MONOMER or MetaCyc_GI1N_4949_MONOMER

22. (S)-malate:NAD+ oxidoreductase, EC 1.1.1.299, 1.1.1.37, 1.1.1.38
   H(+) + NADH(2-) + oxaloacetate <-> NAD(+) + (S)-malate  (intracellular)
   Genes: G2583_3956

23. enzyme N6-(dihydrolipoyl)lysine:NAD+ oxidoreductase, EC 1.8.1.4
   H(+) + NADH(2-) + Enzyme N6-(lipoyl)lysine <-> dihydrolipoylprotein + NAD(+)  (intracellular)
   Genes: G2583_0120 or G2583_0881 or G2583_0882 or G2583_0118 or G2583_0119

24. Isocitrate:NADP+ oxidoreductase, EC 1.1.1.42
   H(+) + oxalatosuccinate(3-) + NADPH <-> NADP(+) + isocitrate(3-)  (intracellular)
   Genes: G2583_1412

25. isocitrate hydro-lyase (cis-aconitate-forming), EC 4.2.1.3
   H2O + cis-aconitate(3-) <-> isocitrate(3-)  (intracellular)
   Genes: G2583_0122 or G2583_0937 or G2583_1617

Genes: G2583_0118, G2583_0081, G2583_0082, G2583_4464, G2583_4465, G2583_4562, G2583_4563, G2583_0119, G2583_0120, MetaCyc_GI1N_117_MONOMER, MetaCyc_GI1N_1106_MONOMER, G2583_0881, G2583_0882, G2583_4100, G2583_4768, MetaCyc_GI1N_4102_MONOMER, MetaCyc_GI1N_4769_MONOMER, G2583_0883, G2583_0884, G2583_1412, MetaCyc_GI1N_1410_MONOMER, G2583_0888, G2583_2005, G2583_2006, G2583_4948, MetaCyc_GI1N_2004_MONOMER, MetaCyc_GI1N_4949_MONOMER, G2583_0122, G2583_0937, G2583_1617, MetaCyc_GI1N_121_MONOMER, MetaCyc_GI1N_935_MONOMER, G2583_0875, G2583_0779, G2583_0780, G2583_0781, MetaCyc_GI1N_872_MONOMER, G2583_3956, G2583_1051, G2583_1138, G2583_3836, G2583_4763, G2583_1754, G2583_0876, G2583_0877, G2583_0878, G2583_0879, G2583_4980, G2583_4981, G2583_4982, G2583_4983